85962.8 (emmamglass/Bacterial_Pathogens_GENRE_Database): Lipopolysaccharide biosynthesis
Organism: Helicobacter pylori 26695
19 reactions and 18 genes.
The model file names no subsystems; reactions are grouped by the subsystem or pathway that their identifiers have in BiGG, VMH, KEGG or MetaCyc, so a group may be only a fragment of its pathway.
Gene identifiers with a prefix, such as hpy:HP0394, appear to be sequence matches in KEGG and can belong to other species.

1. Udp-2,3-Diacylglucosamine Pyrophosphatase, EC 3.6.1.54
   H2O + UDP-2,3-bis(3-hydroxytetradecanoyl)glucosamine => 2 H+ + UMP + Lipid X  (cytosol)
   Genes: hpy:HP0394

2. Udp-2,3-Bis(3-Hydroxytetradecanoyl)Glucosamine:2,3-Bis-(3-Hydroxytetradecanoyl)-Alpha-D-Glucosaminyl-1-Phosphate 2,3-Bis(3-Hydroxytetradecanoyl)-Glucosaminyltransferase, EC 2.4.1.182
   Lipid X + UDP-2,3-bis(3-hydroxytetradecanoyl)glucosamine <=> Lipid A disaccharide + UDP  (cytosol)
   Genes: bacc:BRDCF_p905 or hpy:HP0867

3. Lipid-A 4'-Kinase, EC 2.7.1.130
   ATP + Lipid A disaccharide <=> Lipid IV(A) + ADP + H+  (cytosol)
   Genes: hpy:HP0328

4. Cmp-3-Deoxy-D-Manno-Oct-2-Ulosonate:Lipid Iva 3-Deoxy-D-Manno-Oct-2-Ulosonate Transferase, EC 2.4.99.12
   CMP-KDO + Lipid IV(A) <=> KDO-lipid IV(A) + CMP + H+  (cytosol)
   Genes: gdj:Gdia_3122 or hhl:Halha_2401 or hpy:HP0957

5. Cmp-3-Deoxy-D-Manno-Oct-2-Ulosonate:(Kdo)-Lipid Iva 3-Deoxy-D-Manno-Oct-2-Ulosonate Transferase, EC 2.4.99.13
   KDO-lipid IV(A) + CMP-KDO <=> kdo2-lipid iva + CMP + H+  (cytosol)
   Genes: gdj:Gdia_3122 or hhl:Halha_2401 or hpy:HP0957

6. LAUROYLACYLTRAN-RXN, EC 2.3.1.-, 2.3.1.241
   kdo2-lipid iva + Dodecanoyl-ACP <=> Lauroyl-KDO2-lipid IV(A) + ACP  (cytosol)
   Genes: hpy:HP0280

7. (3R)-3-Hydroxymyristoyl-[Acyl-Carrier Protein]:Udp-3-O-[(3R)-3-Hydroxymyristoyl]-Alpha-D-Glucosamine N-Acetyltransferase, EC 2.3.1.191
   UDP-2,3-bis(3-hydroxytetradecanoyl)glucosamine + ACP <=> UDP-3-O-(beta-hydroxymyristoyl)-D-glucosamine + HMA  (cytosol)
   Genes: hpy:HP0196

8. LpxC deacetylase, EC 3.5.1.108
   UDP-3-O-(beta-hydroxymyristoyl)-N-acetylglucosamine + H2O <=> Acetate + UDP-3-O-(beta-hydroxymyristoyl)-D-glucosamine  (cytosol)
   Genes: hpy:HP1052

9. (R)-3-Hydroxytetradecanoly-[Acyl-Carrier-Protein]:Udp-N-Acetyl-Glucosamine 3-O-(3-Hydroxytetradecanoyl)Transferase, EC 2.3.1.129
   UDP-N-acetylglucosamine + H+ + HMA <=> UDP-3-O-(beta-hydroxymyristoyl)-N-acetylglucosamine + ACP  (cytosol)
   Genes: hpy:HP1375

10. 2-Dehydro-3-deoxy-D-octonate-8-phosphate, EC 2.5.1.55, 4.1.2.16
   H2O + Phosphoenolpyruvate + D-Arabinose5-phosphate => Phosphate + 3-Deoxy-D-manno-octulosonate8-phosphate  (cytosol)
   Genes: hpy:HP0003

11. 3-Deoxy-Manno-Octulosonate-8-Phosphatase, EC 3.1.3.45
   3-Deoxy-D-manno-octulosonate8-phosphate + H2O => KDO + Phosphate  (cytosol)
   Genes: hpy:HP1570

12. CTP:3-deoxy-D-manno-octulosonate cytidylyltransferase, EC 2.7.7.38
   CTP + KDO => CMP-KDO + PPi + H+  (cytosol)
   Genes: hpy:HP0230

13. sedoheptulose 7-phosphate isomerase, EC 5.3.1.28
   Sedoheptulose7-phosphate <=> D-Glycero-D-manno-heptose7-phosphate  (cytosol)
   Genes: hpy:HP0857

14. D-glycero-D-manno-heptose 7-phosphate kinase, EC 2.7.1.167
   D-Glycero-D-manno-heptose7-phosphate + ATP <=> D-Glycero-D-manno-heptose1-7-bisphosphate + ADP + H+  (cytosol)
   Genes: hpy:HP0858

15. D-Glycero-Beta-D-Manno-Heptose 1,7-Bisphosphate 7-Phosphohydrolase, EC 3.1.3.82
   H2O + D-Glycero-D-manno-heptose1-7-bisphosphate <=> Phosphate + D-Glycero-D-manno-heptose1-phosphate  (cytosol)
   Genes: hpy:HP0860

16. D-glycero-D-manno-hepose 1-phosphate adenyltransferase, EC 2.7.7.70
   D-Glycero-D-manno-heptose1-phosphate + ATP => PPi + ADP-D-glycero-D-manno-heptose  (cytosol)
   Genes: hpy:HP0858

17. ADP-D-glycero-D-manno-heptose 6-epimerase, EC 5.1.3.20
   ADP-D-glycero-D-manno-heptose <=> ADP-L-glycero-D-manno-heptose  (cytosol)
   Genes: hpy:HP0859

18. D-glycero-alpha-D-manno-heptose 7-phosphate aldose-ketose-isomerase, EC 5.3.1.28
   Sedoheptulose7-phosphate <=> (5R)-5-[(1R)-1-hydroxy-2-(phosphonatooxy)ethyl]-alpha-D-lyxopyranose  (cytosol)
   Genes: hpy:HP0857

19. D-Glycero-Alpha-D-Manno-Heptose 1,7-Bisphosphate 7-Phosphohydrolase, EC 3.1.3.83
   (5R)-5-[(1R)-1-hydroxy-2-(phosphonatooxy)ethyl]-1-O-phosphonato-alpha-D-lyxopyranose + H2O <=> 1-O-phosphonato-D-glycero-alpha-D-manno-heptopyranose + Phosphate  (cytosol)
   Genes: hpy:HP0860